One subsystem of AGORA2 Helicobacter pylori P12, a genome-scale metabolic model of Helicobacter pylori P12, version 2.01: 6 reactions and 8 genes.
Reactions are grouped by the subsystem they have in other AGORA2 strains.

- ATP + Coenzyme A + Propionate => ADP + hydrogenphosphate + Propanoyl-CoA in the cytoplasm. Acetate Coenzyme A Ligase (ADP-Forming) (EC 6.2.1.13), encoded by (WP_001175428.1 or HPP12_RS02065) and unknown gene.
- (S)-methylmalonyl-CoA(5-) + Pyruvate <=> Oxaloacetate + Propanoyl-CoA in the cytoplasm. S 2 Methyl 3 oxopropanoyl CoA pyruvate carboxyltransferase, encoded by HPP12_RS01870 or WP_001124621.1.
- Malonyl-CoA + Pyruvate <=> Acetyl-CoA + Oxaloacetate in the cytoplasm. Malonyl CoA pyruvate carboxytransferase, encoded by HPP12_RS01870 or WP_001124621.1.
- ATP + proton + Isobutyrate, 2-Methylpropanoate <=> 2-Methylpropanoyl phosphate + ADP in the cytoplasm. ATP:branched-chain-fatty-acid 1-phosphotransferase, encoded by WP_000909681.1.
- Water + (S)-methylmalonyl-CoA(5-) <=> Methylmalonate + Coenzyme A + proton in the cytoplasm. (S)-Methylmalonyl-CoA hydrolase, encoded by HPP12_RS04515.
- Coenzyme A + 3-oxopropanoate + Nicotinamide adenine dinucleotide phosphate <=> proton + Malonyl-CoA + Nicotinamide adenine dinucleotide phosphate - reduced in the cytoplasm. 3-Oxopropanoate:NADP+ oxidoreductase (decarboxylating, CoA-acetylating), encoded by HPP12_RS05890 or WP_000860929.1.

Genes: WP_001175428.1, HPP12_RS02065, WP_000909681.1, HPP12_RS01870, WP_001124621.1, HPP12_RS04515, HPP12_RS05890, WP_000860929.1

Subsystem: Propanoate metabolism